blankName (JBiaggi/GECKO): Biotin metabolism
Organism: Yarrowia lipolytica CLIB122
6 reactions and 3 genes.

1. 8-amino-7-oxononanoate synthase
   L-alanine + pimeloyl-CoA + 0.834667 prot_standard -> 4 H+_p+1 + 8-amino-7-oxononanoate + CoA + CO2  (cytoplasm)

2. biotin synthase (reversible)
   2 H+_p+1 + biotin + 20.969 prot_Q6C903 -> dethiobiotin + polysulphur  (cytoplasm)
   Genes: YALI0D15400g

3. biotin synthase
   dethiobiotin + polysulphur + 0.846603 prot_Q6C903 -> 2 H+_p+1 + biotin  (cytoplasm)
   Genes: YALI0D15400g

4. biotin-[acetyl-CoA-carboxylase] ligase
   H+_p+1 + ATP + biotin + 4.15438e-05 prot_Q6C416 -> diphosphate + biotinyl-5'-AMP  (cytoplasm)
   Genes: YALI0E30591g

5. dethiobiotin synthase (reversible)
   3 H+_p+1 + ADP + dethiobiotin + phosphate -> ATP + 7,8-diaminononanoate + CO2  (cytoplasm)
   Genes: YALIUNK1

6. dethiobiotin synthase
   ATP + 7,8-diaminononanoate + CO2 -> 3 H+_p+1 + ADP + dethiobiotin + phosphate  (cytoplasm)
   Genes: YALIUNK1

Genes: YALI0D15400g, YALI0E30591g, YALIUNK1